One subsystem of Lactobacillus ultunensis DSM 16047 (Tjmoutinho/Lactobacillus), a genome-scale metabolic model of Lactobacillus ultunensis DSM 16047: 4 reactions and 4 genes.
The model file names no subsystems; reactions are grouped by the subsystem or pathway that their identifiers have in BiGG, VMH, KEGG or MetaCyc, so a group may be only a fragment of its pathway.

- H+ + L-Tyrosine => CO2 + Tyramine in the cytosol. L-tyrosine carboxy-lyase (tyramine-forming) (EC 4.1.1.25, 4.1.1.28), encoded by 525365_._3_._peg_._463.
- H+ + L-Dopa <=> CO2 + Dopamine in the cytosol. 3,4-Dihydroxy-L-phenylalanine carboxy-lyase (EC 4.1.1.25, 4.1.1.28), encoded by 525365_._3_._peg_._463.
- O2 + 2 p-hydroxyphenylpyruvate <=> 2 CO2 + 2 4-Hydroxyphenylacetate in the cytosol. 4-Hydroxyphenylpyruvate:oxygen oxidoreductase (decarboxylating) (EC 1.2.3.13), encoded by 525365_._3_._peg_._1091.
- NAD + 3,4-Dihydroxyphenylethyleneglycol <=> NADH + H+ + 3,4-Dihydroxymandelaldehyde in the cytosol. 3,4-Dihydroxyphenylethyleneglycol:NAD+ oxidoreductase (EC 1.1.1.1), encoded by 525365_._3_._peg_._185 or 525365_._3_._peg_._8.

Genes: 525365_._3_._peg_._463, 525365_._3_._peg_._1091, 525365_._3_._peg_._185, 525365_._3_._peg_._8

Subsystem: Tyrosine metabolism